One subsystem of 1163742.3 (emmamglass/PATHGENN), a genome-scale metabolic model of Helicobacter pylori PeCan18: 16 reactions and 20 genes.
The model file names no subsystems; reactions are grouped by the subsystem or pathway that their identifiers have in BiGG, VMH, KEGG or MetaCyc, so a group may be only a fragment of its pathway.
The model names genes by KEGG entries, such as hca:HPPC18_05465. These are probably homologs, not this organism's own genes.

1. ATP:alpha-D-glucose 6-phosphotransferase, EC 2.7.1.1, 2.7.1.2
   ALPHA-D-GLUCOSE + ATP ⇌ 6-O-phosphonato-alpha-D-glucopyranose + ADP + H+  (cytosol)
   Genes: hca:HPPC18_05465

2. RXN-6182, EC 5.3.1.9
   6-O-phosphonato-alpha-D-glucopyranose ⇌ 6-O-phosphonato-beta-D-fructofuranose  (cytosol)
   Genes: hca:HPPC18_05800

3. D-fructose 1,6-diphosphatase, EC 3.1.3.11
   H2O + 1,6-di-O-phosphonato-beta-D-fructofuranose ⇌ Phosphate + 6-O-phosphonato-beta-D-fructofuranose  (cytosol)
   Genes: hca:HPPC18_06840

4. Glucokinase, EC 2.7.1.1, 2.7.1.2
   beta-D-Glucose + ATP ⇌ beta-D-Glucose 6-phosphate + ADP + H+  (cytosol)
   Genes: hca:HPPC18_05465

5. Glucose-6-Phosphate Isomerase, EC 5.1.3.15, 5.3.1.9
   D-glucose-6-phosphate ⇌ beta-D-Glucose 6-phosphate  (cytosol)
   Genes: hca:HPPC18_05800

6. Glucose-6-Phosphate Isomerase, EC 5.3.1.9
   beta-D-Glucose 6-phosphate ⇌ D-fructose-6-phosphate  (cytosol)
   Genes: hca:HPPC18_05800

7. pyruvate synthase, EC 1.2.7.-, 1.2.7.1
   2 Oxidizedferredoxin + CoA + Pyruvate ⇌ 2 Reducedferredoxin + CO2 + Acetyl-CoA + H+  (cytosol)
   Genes: hca:HPPC18_05510 or hca:HPPC18_02840 or hpy:HP1109 or hca:HPPC18_02835 or hpj:jhp_1035 or hca:HPPC18_05505

8. Acetyl-Coa Synthetase, EC 6.2.1.1
   ATP + CoA + Acetate → PPi + AMP + Acetyl-CoA + H+  (cytosol)
   Genes: lok:Loa_02491

9. Phosphoglucomutase, EC 5.4.2.2, 5.4.2.5
   Glucose-1-phosphate ⇌ D-glucose-6-phosphate  (cytosol)
   Genes: stur:STURON_00823 or hca:HPPC18_06365

10. 1,6-Diphosphofructose aldolase, EC 4.1.2.13
   1,6-di-O-phosphonato-beta-D-fructofuranose ⇌ Glycerone-phosphate + Glyceraldehyde3-phosphate  (cytosol)
   Genes: hpj:jhp_0162

11. Triosephosphate Isomerase, EC 5.3.1.1
   Glyceraldehyde3-phosphate ⇌ Glycerone-phosphate  (cytosol)
   Genes: hca:HPPC18_00965

12. 3-phosphoglyceraldehyde dehydrogenase, EC 1.2.1.12, 1.2.1.59
   NAD + Phosphate + Glyceraldehyde3-phosphate ⇌ 1,3-Bisphospho-D-glycerate + NADH + H+  (cytosol)
   Genes: hca:HPPC18_06730 or hca:HPPC18_04525

13. 3-PGK, EC 2.7.2.3
   ATP + 3-Phosphoglycerate ⇌ ADP + 1,3-Bisphospho-D-glycerate  (cytosol)
   Genes: hca:HPPC18_06725

14. 2-Phospho-D-glycerate 2,3-phosphomutase, EC 5.4.2.1, 5.4.2.11, 5.4.2.12
   3-Phosphoglycerate ⇌ 2-Phospho-D-glycerate  (cytosol)
   Genes: hca:HPPC18_04790

15. 14-3-2-protein, EC 4.2.1.11
   2-Phospho-D-glycerate ⇌ H2O + Phosphoenolpyruvate  (cytosol)
   Genes: hca:HPPC18_00780

16. ALCOHOL-DEHYDROG-RXN, EC 1.1.1.1, 1.1.1.71
   Ethanol + NAD ⇌ NADH + H+ + Acetaldehyde  (cytosol)
   Genes: hya:HY04AAS1_1631

Genes: hca:HPPC18_05465, hca:HPPC18_05510, hca:HPPC18_02840, hpy:HP1109, hca:HPPC18_02835, hpj:jhp_1035, hca:HPPC18_05505, lok:Loa_02491, stur:STURON_00823, hca:HPPC18_06365, hca:HPPC18_06730, hca:HPPC18_04525, hpj:jhp_0162, hca:HPPC18_00965, hca:HPPC18_06840, hca:HPPC18_04790, hca:HPPC18_06725, hca:HPPC18_00780, hya:HY04AAS1_1631, hca:HPPC18_05800

Subsystem: Glycolysis / Gluconeogenesis